# Fluorobenzoate degradation - Burkholderia thailandensis E444
KEGG pathway btj00364
Organism: Burkholderia thailandensis E444 (Prokaryotes > Bacteria > Betaproteobacteria > Burkholderia)
Derived from the reference map by orthology, which does not show that the pathway is active here.
Class: Metabolism > Xenobiotics biodegradation and metabolism

Reactions
2-Fluorobenzoate => 2-Fluorocyclohexadiene-cis,cis-1,2-diol-1-carboxylate. 2-Fluorobenzoate + NADH + H+ + Oxygen <=> 2-Fluorocyclohexadiene-cis,cis-1,2-diol-1-carboxylate + NAD+ (R08100, EC 1.14.12.10). Catalysed by benzoate/toluate 1,2-dioxygenase subunit alpha: benA (BTJ_4797); benzoate/toluate 1,2-dioxygenase subunit beta: benB (BTJ_4796); benzoate/toluate 1,2-dioxygenase reductase component: benC (BTJ_4795).
2-Fluorobenzoate => 6-Fluorocyclohexadiene-cis,cis-1,2-diol-1-carboxylate. 2-Fluorobenzoate + NADH + H+ + Oxygen <=> 6-Fluorocyclohexadiene-cis,cis-1,2-diol-1-carboxylate + NAD+ (R08101, EC 1.14.12.10). Catalysed by benzoate/toluate 1,2-dioxygenase subunit alpha: benA; benzoate/toluate 1,2-dioxygenase subunit beta: benB; benzoate/toluate 1,2-dioxygenase reductase component: benC.
3-Fluorocatechol => 2-Fluoro-cis,cis-muconate. 3-Fluorocatechol + Oxygen <=> 2-Fluoro-cis,cis-muconate (R08114, EC 1.13.11.1). Catalysed by catechol 1,2-dioxygenase: catA (BTJ_4807).
5-Fluoromuconolactone => 2-Maleylacetate. 5-Fluoromuconolactone + H2O <=> 2-Maleylacetate + Hydrofluoric acid (R08120, EC 3.1.1.45). Catalysed by carboxymethylenebutenolidase: BTJ_4935, BTJ_2594.
4-Fluorocatechol => 3-Fluoro-cis,cis-muconate. 4-Fluorocatechol + Oxygen <=> 3-Fluoro-cis,cis-muconate (R08115, EC 1.13.11.1). Catalysed by catechol 1,2-dioxygenase: catA.
3-Fluoro-cis,cis-muconate <=> 4-Fluoromuconolactone (R08116, EC 5.5.1.1). Catalysed by muconate cycloisomerase: catB (BTJ_4808).
4-Fluoromuconolactone => 2-Maleylacetate. 4-Fluoromuconolactone + H2O <=> 2-Maleylacetate + Hydrofluoric acid (R08121, EC 3.1.1.45). Catalysed by carboxymethylenebutenolidase: BTJ_4935, BTJ_2594.
3-Fluorobenzoate => 3-Fluorocyclohexadiene-cis,cis-1,2-diol-1-carboxylate. 3-Fluorobenzoate + NADH + Oxygen + H+ <=> 3-Fluorocyclohexadiene-cis,cis-1,2-diol-1-carboxylate + NAD+ (R08108, EC 1.14.12.10). Catalysed by benzoate/toluate 1,2-dioxygenase subunit alpha: benA; benzoate/toluate 1,2-dioxygenase subunit beta: benB; benzoate/toluate 1,2-dioxygenase reductase component: benC.
3-Fluorocyclohexadiene-cis,cis-1,2-diol-1-carboxylate => 3-Fluorocatechol. 3-Fluorocyclohexadiene-cis,cis-1,2-diol-1-carboxylate + NAD+ <=> 3-Fluorocatechol + NADH + CO2 + H+ (R08111, EC 1.3.1.25). Catalysed by dihydroxycyclohexadiene carboxylate dehydrogenase: BTJ_4794.
3-Fluorobenzoate => 5-Fluorocyclohexadiene-cis,cis-1,2-diol-1-carboxylate. 3-Fluorobenzoate + NADH + H+ + Oxygen <=> 5-Fluorocyclohexadiene-cis,cis-1,2-diol-1-carboxylate + NAD+ (R08109, EC 1.14.12.10). Catalysed by benzoate/toluate 1,2-dioxygenase subunit alpha: benA; benzoate/toluate 1,2-dioxygenase subunit beta: benB; benzoate/toluate 1,2-dioxygenase reductase component: benC.
5-Fluorocyclohexadiene-cis,cis-1,2-diol-1-carboxylate => 4-Fluorocatechol. 5-Fluorocyclohexadiene-cis,cis-1,2-diol-1-carboxylate + NAD+ <=> 4-Fluorocatechol + NADH + CO2 + H+ (R08112, EC 1.3.1.25). Catalysed by dihydroxycyclohexadiene carboxylate dehydrogenase: BTJ_4794.
4-Fluorobenzoate => 4-Fluorocyclohexadiene-cis,cis-1,2-diol-1-carboxylate. 4-Fluorobenzoate + NADH + H+ + Oxygen <=> 4-Fluorocyclohexadiene-cis,cis-1,2-diol-1-carboxylate + NAD+ (R08110, EC 1.14.12.10). Catalysed by benzoate/toluate 1,2-dioxygenase subunit alpha: benA; benzoate/toluate 1,2-dioxygenase subunit beta: benB; benzoate/toluate 1,2-dioxygenase reductase component: benC.
4-Fluorocyclohexadiene-cis,cis-1,2-diol-1-carboxylate => 4-Fluorocatechol. 4-Fluorocyclohexadiene-cis,cis-1,2-diol-1-carboxylate + NAD+ <=> 4-Fluorocatechol + NADH + CO2 + H+ (R08113, EC 1.3.1.25). Catalysed by dihydroxycyclohexadiene carboxylate dehydrogenase: BTJ_4794.
